SRR9220658.asm1 (Gibbons-Lab/2021_microbiome_course_data): Histidine metabolism
Organism: an organism or community that the file does not name
13 reactions and 14 genes.
The model file names no subsystems; reactions are grouped by the subsystem or pathway that their identifiers have in BiGG, VMH, KEGG or MetaCyc, so a group may be only a fragment of its pathway.

reaction | equation | compartment | EC | gene rule | PMID
Phosphoribosylpyrophosphate synthetase | ATP + Alpha-D-Ribose 5-phosphate <=> AMP + H+ + 5-Phospho-alpha-D-ribose 1-diphosphate | cytosol | 2.7.6.1 | k141_142_29 or k141_63_143 | -
ATP phosphoribosyltransferase | ATP + 5-Phospho-alpha-D-ribose 1-diphosphate => Diphosphate + 1-(5-Phosphoribosyl)-ATP | cytosol | 2.4.2.17 | k141_21_18 | -
Phosphoribosyl-ATP pyrophosphatase | H2O + 1-(5-Phosphoribosyl)-ATP => H+ + Diphosphate + 1-(5-Phosphoribosyl)-AMP | cytosol | 3.6.1.31 | k141_145_215 or k141_21_19 or k141_21_25 | -
Phosphoribosyl-AMP cyclohydrolase | H2O + 1-(5-Phosphoribosyl)-AMP => 1-(5-Phosphoribosyl)-5-[(5-phosphoribosylamino)methylideneamino]imidazole-4-carboxamide | cytosol | 3.5.4.19 | k141_21_19 or k141_21_25 | -
1-(5-phosphoribosyl)-5-[(5-phosphoribosylamino)methylideneamino)imidazole-4-carboxamide isomerase | 1-(5-Phosphoribosyl)-5-[(5-phosphoribosylamino)methylideneamino]imidazole-4-carboxamide <=> 5-[(5-phospho-1-deoxyribulos-1-ylamino)methylideneamino]-1-(5-phosphoribosyl)imidazole-4-carboxamide | cytosol | 5.3.1.16 | k141_21_23 | -
Imidazole-glycerol-3-phosphate synthase | L-Glutamine + 5-[(5-phospho-1-deoxyribulos-1-ylamino)methylideneamino]-1-(5-phosphoribosyl)imidazole-4-carboxamide => 5-Amino-1-(5-Phospho-D-ribosyl)imidazole-4-carboxamide + D-erythro-1-(Imidazol-4-yl)glycerol 3-phosphate + L-Glutamate + H+ | cytosol | 2.4.2.-, 4.1.3.- | k141_21_22 or k141_21_24 or (k141_21_22 and k141_21_24) | -
Imidazoleglycerol-phosphate dehydratase | D-erythro-1-(Imidazol-4-yl)glycerol 3-phosphate => H2O + 3-(Imidazol-4-yl)-2-oxopropyl phosphate | cytosol | 4.2.1.19 | k141_21_21 | -
Histidinol-phosphate transaminase | L-Glutamate + 3-(Imidazol-4-yl)-2-oxopropyl phosphate => 2-Oxoglutarate + L-Histidinol phosphate | cytosol | 2.6.1.9 | k141_118_132 or k141_146_110 or k141_21_20 | -
Histidinol-phosphatase | H2O + L-Histidinol phosphate => L-Histidinol + Phosphate | cytosol | 3.1.3.15 | k141_1_85 or k141_21_21 | -
Histidinol dehydrogenase, cytosol | H2O + L-Histidinol + 2 NAD+ => 3 H+ + L-Histidine + 2 NADH | cytosol | 1.1.1.23 | k141_21_19 | -
Histidinol dehydrogenase | H2O + L-Histidinol + 2 NAD+ => 3 H+ + L-Histidine + 2 NADH | cytosol | 1.1.1.23 | k141_21_19 | -
Histidinol dehydrogenase step (Histidinal forming) | L-Histidinol + NAD+ <=> H+ + L-histidinal + NADH | cytosol | - | k141_21_19 | -
Histidinol dehydrogenase (histidine forming) | H2O + L-histidinal + NAD+ => 2 H+ + L-Histidine + NADH | cytosol | - | k141_21_19 | -

Genes: k141_21_18, k141_21_19, k141_1_85, k141_21_21, k141_118_132, k141_146_110, k141_21_20, k141_21_22, k141_21_24, k141_21_25, k141_145_215, k141_21_23, k141_142_29, k141_63_143